Skeletal Muscle ['T1(81461)'] (ACabbia/tissueModels-distance): Methionine and cysteine metabolism
Organism: an organism or community that the file does not name
6 reactions and 12 genes.
The model file names no subsystems; reactions are grouped by the subsystem or pathway that their identifiers have in BiGG, VMH, KEGG or MetaCyc, so a group may be only a fragment of its pathway.

1. adenosylhomocysteinase (AHC)
   S-adenosyl-L-homocysteine + H2O <-> adenosine + L-homocysteine  (cytoplasm)
   Genes: HGNC:343 or HGNC:344

2. 3-Mercaptolactate:NAD+ oxidoreductase (MCLOR)
   3-mercaptolactic acid + NAD(1-) <-> H+ + 3-mercaptopyruvate + NADH(2-)  (cytoplasm)
   Genes: HGNC:21481 or HGNC:28335 or HGNC:30866 or (HGNC:6535 and HGNC:6541) or HGNC:6535 or HGNC:6541 or HGNC:6544

3. Sulfite:oxygen oxidoreductase Sulfur metabolism EC:1.8.3.1 (r0142)
   H2O + dioxygen + hydrogensulfite -> hydrogen peroxide + sulfate  (mitochondrion)
   Genes: HGNC:11460

4. L-Serine hydro-lyase (adding homocysteine) Glycine, serine and threonine metabolism EC:4.2.1.22 (r0210)
   hydrosulfide + H+ + L-serine -> L-cysteine + H2O  (cytoplasm)
   Genes: HGNC:1550

5. NADPH:CoA-glutathione oxidoreductase EC:1.8.1.9 (r0027), EC 1.8.1.10
   2 L-cysteine + NADP(3-) <-> L-cystine + H+ + NADPH(4-)  (cytoplasm)
   Genes: HGNC:12437 or HGNC:18155

6. Formation of sulfocysteine (SFCYSc)
   L-cysteine + 3 H+ + sulfate <-> H2O + S-sulfo-L-cysteine  (cytoplasm)